A KEGG organism pathway
Organism: Thalassospira sp. GO-4 (Prokaryotes > Bacteria > Alphaproteobacteria > Thalassospira)
The steps and any description are KEGG's general ones. This genome's genes are matched to them by orthology.

Reaction sequence 1
1. D-Fructose 6-phosphate => D-Glucosamine 6-phosphate. L-Glutamine + D-Fructose 6-phosphate <=> L-Glutamate + D-Glucosamine 6-phosphate (R00768, EC 2.6.1.16). Catalysed by glutamine---fructose-6-phosphate transaminase (isomerizing): M9H61_03925, glmS (M9H61_06925).
2. D-Glucosamine 6-phosphate => alpha-D-Glucosamine 1-phosphate. alpha-D-Glucosamine 1-phosphate <=> D-Glucosamine 6-phosphate (R02060, EC 5.4.2.10). Catalysed by phosphoglucosamine mutase: glmM (M9H61_01835).
3. alpha-D-Glucosamine 1-phosphate => N-Acetyl-alpha-D-glucosamine 1-phosphate. Acetyl-CoA + alpha-D-Glucosamine 1-phosphate <=> CoA + N-Acetyl-alpha-D-glucosamine 1-phosphate (R05332, EC 2.3.1.157). Catalysed by bifunctional UDP-N-acetylglucosamine pyrophosphorylase / glucosamine-1-phosphate N-acetyltransferase: glmU (M9H61_06930).
4. N-Acetyl-alpha-D-glucosamine 1-phosphate => UDP-N-acetyl-alpha-D-glucosamine. UTP + N-Acetyl-alpha-D-glucosamine 1-phosphate <=> Diphosphate + UDP-N-acetyl-alpha-D-glucosamine (R00416, EC 2.7.7.23). Catalysed by bifunctional UDP-N-acetylglucosamine pyrophosphorylase / glucosamine-1-phosphate N-acetyltransferase: glmU.
5. UDP-N-acetyl-alpha-D-glucosamine => UDP-N-acetyl-3-(1-carboxyvinyl)-D-glucosamine. Phosphoenolpyruvate + UDP-N-acetyl-alpha-D-glucosamine <=> UDP-N-acetyl-3-(1-carboxyvinyl)-D-glucosamine + Orthophosphate (R00660, EC 2.5.1.7). Catalysed by UDP-N-acetylglucosamine 1-carboxyvinyltransferase: murA (M9H61_19605).
6. UDP-N-acetyl-3-(1-carboxyvinyl)-D-glucosamine => UDP-N-acetylmuramate. UDP-N-acetylmuramate + NAD+ <=> UDP-N-acetyl-3-(1-carboxyvinyl)-D-glucosamine + NADH + H+ (R03191, EC 1.3.1.98). Catalysed by UDP-N-acetylmuramate dehydrogenase: murB (M9H61_19135). Alternatively: UDP-N-acetylmuramate + NADP+ <=> UDP-N-acetyl-3-(1-carboxyvinyl)-D-glucosamine + NADPH + H+ (R03192, EC 1.3.1.98). Catalysed by UDP-N-acetylmuramate dehydrogenase: murB.

Reaction sequence 2
1. Sedoheptulose 7-phosphate <=> D-glycero-beta-D-manno-Heptose 7-phosphate (R05645, EC 5.3.1.28). Catalysed by D-sedoheptulose 7-phosphate isomerase: M9H61_13510.
2. D-glycero-beta-D-manno-Heptose 7-phosphate => D-glycero-beta-D-manno-Heptose 1,7-bisphosphate. ATP + D-glycero-beta-D-manno-Heptose 7-phosphate <=> ADP + D-glycero-beta-D-manno-Heptose 1,7-bisphosphate (R05646, EC 2.7.1.167). Catalysed by D-beta-D-heptose 7-phosphate kinase / D-beta-D-heptose 1-phosphate adenosyltransferase: rfaE1 (M9H61_13515).
3. D-glycero-beta-D-manno-Heptose 1,7-bisphosphate => D-glycero-beta-D-manno-Heptose 1-phosphate. D-glycero-beta-D-manno-Heptose 1,7-bisphosphate + H2O <=> D-glycero-beta-D-manno-Heptose 1-phosphate + Orthophosphate (R05647, EC 3.1.3.82). Catalysed by D-glycero-D-manno-heptose 1,7-bisphosphate phosphatase: gmhB (M9H61_01860).
4. D-glycero-beta-D-manno-Heptose 1-phosphate => ADP-D-glycero-beta-D-manno-heptose. ATP + D-glycero-beta-D-manno-Heptose 1-phosphate <=> Diphosphate + ADP-D-glycero-beta-D-manno-heptose (R05644, EC 2.7.7.70). Catalysed by D-beta-D-heptose 7-phosphate kinase / D-beta-D-heptose 1-phosphate adenosyltransferase: rfaE1.
5. ADP-D-glycero-beta-D-manno-heptose <=> ADP-L-glycero-beta-D-manno-heptose (R05176, EC 5.1.3.20). Catalysed by ADP-L-glycero-D-manno-heptose 6-epimerase: rfaD (M9H61_17895).

Reaction sequence 3
1. D-Glucose 1-phosphate => dTDP-glucose. dTTP + D-Glucose 1-phosphate <=> Diphosphate + dTDP-glucose (R02328, EC 2.7.7.24). Catalysed by glucose-1-phosphate thymidylyltransferase: rfbA (M9H61_06910).
2. dTDP-glucose => dTDP-4-oxo-6-deoxy-D-glucose. dTDP-glucose <=> dTDP-4-oxo-6-deoxy-D-glucose + H2O (R06513, EC 4.2.1.46). Catalysed by dTDP-glucose 4,6-dehydratase: rfbB (M9H61_06920).
3. dTDP-4-oxo-6-deoxy-D-glucose <=> dTDP-4-dehydro-beta-L-rhamnose (R06514, EC 5.1.3.13). Catalysed by dTDP-4-dehydrorhamnose 3,5-epimerase: rfbC (M9H61_01235), rfbC (M9H61_06905), rfbC (M9H61_13090).
4. dTDP-4-dehydro-beta-L-rhamnose => dTDP-L-rhamnose. dTDP-L-rhamnose + NADP+ <=> dTDP-4-dehydro-beta-L-rhamnose + NADPH + H+ (R02777, EC 1.1.1.133). Catalysed by dTDP-4-dehydrorhamnose reductase: rfbD (M9H61_06915).

Reaction sequence 4
1. UDP-glucose => UDP-glucuronate. UDP-glucose + H2O + 2 NAD+ <=> UDP-glucuronate + 2 NADH + 2 H+ (R00286, EC 1.1.1.22). Catalysed by UDPglucose 6-dehydrogenase: M9H61_06495.
2. UDP-glucuronate <=> UDP-D-galacturonate (R01385, EC 5.1.3.6). Catalysed by UDP-glucuronate 4-epimerase: M9H61_19575.

Reaction sequence 5 (genes listed for only part of it)
1. D-Ribulose 5-phosphate => D-Arabinose 5-phosphate. D-Arabinose 5-phosphate <=> D-Ribulose 5-phosphate (R01530, EC 5.3.1.13). Catalysed by arabinose-5-phosphate isomerase: M9H61_14495.
2. D-Arabinose 5-phosphate => 3-Deoxy-D-manno-octulosonate 8-phosphate. 3-Deoxy-D-manno-octulosonate 8-phosphate + Orthophosphate <=> Phosphoenolpyruvate + D-Arabinose 5-phosphate + H2O (R03254, EC 2.5.1.55). Catalysed by 2-dehydro-3-deoxyphosphooctonate aldolase (KDO 8-P synthase): kdsA (M9H61_04740).
3. 3-Deoxy-D-manno-octulosonate 8-phosphate => 3-Deoxy-D-manno-octulosonate. Reaction R03350. No gene is listed for this step.
4. 3-Deoxy-D-manno-octulosonate => CMP-3-deoxy-D-manno-octulosonate. CTP + 3-Deoxy-D-manno-octulosonate <=> Diphosphate + CMP-3-deoxy-D-manno-octulosonate (R03351, EC 2.7.7.38). Catalysed by 3-deoxy-manno-octulosonate cytidylyltransferase (CMP-KDO synthetase): M9H61_15705.

Reaction sequence 6 (genes listed for only part of it)
1. 1,6-Anhydro-N-acetyl-beta-muramate => N-Acetylmuramic acid 6-phosphate. ATP + 1,6-Anhydro-N-acetyl-beta-muramate + H2O <=> ADP + N-Acetylmuramic acid 6-phosphate (R12755, EC 2.7.1.170). Catalysed by anhydro-N-acetylmuramic acid kinase: M9H61_06280.
2. N-Acetylmuramic acid 6-phosphate => N-Acetylmuramate. Reaction R11785. No gene is listed for this step.
3. N-Acetylmuramate => N-Acetylmuramic acid alpha-1-phosphate. N-Acetylmuramate + ATP <=> N-Acetylmuramic acid alpha-1-phosphate + ADP (R11024, EC 2.7.1.221). Catalysed by N-acetylmuramate 1-kinase: M9H61_15285.
4. N-Acetylmuramic acid alpha-1-phosphate => UDP-N-acetylmuramate. N-Acetylmuramic acid alpha-1-phosphate + UTP <=> UDP-N-acetylmuramate + Diphosphate (R11025, EC 2.7.7.99). Catalysed by N-acetyl-alpha-D-muramate 1-phosphate uridylyltransferase: M9H61_15290.

Reaction sequence 7 (genes listed for only part of it)
1. alpha-D-Glucose => alpha-D-Glucose 6-phosphate. ATP + alpha-D-Glucose <=> ADP + alpha-D-Glucose 6-phosphate (R01786, EC 2.7.1.2). Catalysed by glucokinase: glk (M9H61_00570).
2. alpha-D-Glucose 6-phosphate => D-Glucose 1-phosphate. Reaction R00959. No gene is listed for this step.
3. D-Glucose 1-phosphate => UDP-glucose. UTP + D-Glucose 1-phosphate <=> Diphosphate + UDP-glucose (R00289, EC 2.7.7.9). Catalysed by UTP--glucose-1-phosphate uridylyltransferase: galU (M9H61_06500).

Reaction sequence 8 (genes listed for only part of it)
1. Sedoheptulose 7-phosphate <=> D-glycero-alpha-D-manno-Heptose 7-phosphate (R09769, EC 5.3.1.28). Catalysed by D-sedoheptulose 7-phosphate isomerase: M9H61_13510.
2. D-glycero-alpha-D-manno-Heptose 7-phosphate => D-glycero-alpha-D-manno-Heptose 1,7-bisphosphate. Reaction R09770. No gene is listed for this step.
3. D-glycero-alpha-D-manno-Heptose 1,7-bisphosphate => D-glycero-alpha-D-manno-Heptose 1-phosphate. D-glycero-alpha-D-manno-Heptose 1,7-bisphosphate + H2O <=> D-glycero-alpha-D-manno-Heptose 1-phosphate + Orthophosphate (R09771, EC 3.1.3.83). Catalysed by D-glycero-D-manno-heptose 1,7-bisphosphate phosphatase: gmhB.
4. D-glycero-alpha-D-manno-Heptose 1-phosphate => GDP-D-glycero-alpha-D-manno-heptose. Reaction R09772. No gene is listed for this step.

Reaction sequence 9 (genes listed for only part of it)
1. D-Glucose 1-phosphate => CDP-glucose. CTP + D-Glucose 1-phosphate <=> Diphosphate + CDP-glucose (R00956, EC 2.7.7.33). Catalysed by glucose-1-phosphate cytidylyltransferase: rfbF (M9H61_01250).
2. CDP-glucose => CDP-4-dehydro-6-deoxy-D-glucose. CDP-glucose <=> CDP-4-dehydro-6-deoxy-D-glucose + H2O (R02426, EC 4.2.1.45). Catalysed by CDP-glucose 4,6-dehydratase: rfbG (M9H61_01245).
3. CDP-4-dehydro-6-deoxy-D-glucose => CDP-4-dehydro-3,6-dideoxy-D-glucose. Reaction R03391 or R03392. No gene is listed for this step.
4. CDP-4-dehydro-3,6-dideoxy-D-glucose => CDP-abequose. Reaction R08711. No gene is listed for this step.

Reaction sequence 10 (genes listed for only part of it)
1. UDP-N-acetyl-alpha-D-glucosamine => UDP-N-acetyl-2-amino-2-deoxy-D-glucuronate. UDP-N-acetyl-alpha-D-glucosamine + 2 NAD+ + H2O <=> UDP-N-acetyl-2-amino-2-deoxy-D-glucuronate + 2 NADH + 2 H+ (R00421, EC 1.1.1.136). Catalysed by UDP-N-acetyl-D-glucosamine/UDP-N-acetyl-D-galactosamine dehydrogenase: M9H61_08410.
2. UDP-N-acetyl-2-amino-2-deoxy-D-glucuronate <=> UDP-N-acetyl-D-galactosaminuronic acid. Reaction R08706. No gene is listed for this step.
3. From the substrate of step 1: UDP-N-acetyl-alpha-D-glucosamine <=> UDP-N-acetyl-D-galactosamine. Reaction R00418. No gene is listed for this step.
4. UDP-N-acetyl-D-galactosamine => UDP-N-acetyl-D-galactosaminuronic acid. UDP-N-acetyl-D-galactosamine + 2 NAD+ + H2O <=> UDP-N-acetyl-D-galactosaminuronic acid + 2 NADH + 2 H+ (R06894, EC 1.1.1.-). Catalysed by UDP-N-acetyl-D-glucosamine/UDP-N-acetyl-D-galactosamine dehydrogenase: M9H61_08410.

Further reactions
- D-Mannose 6-phosphate <=> D-Mannose 1-phosphate (R01818, EC 5.4.2.8). Catalysed by phosphomannomutase: M9H61_06490.
- UDP-N-acetyl-alpha-D-glucosamine <=> UDP-N-acetyl-D-mannosamine (R00420, EC 5.1.3.14). Catalysed by UDP-N-acetylglucosamine 2-epimerase (non-hydrolysing): wecB (M9H61_16100), wecB (M9H61_18995).
- UDP-glucose <=> UDP-alpha-D-galactose (R00291, EC 5.1.3.2). Catalysed by UDP-glucose 4-epimerase: galE (M9H61_13105).
- alpha-D-Glucose 6-phosphate <=> D-Fructose 6-phosphate (R13199, EC 5.3.1.9). Catalysed by glucose-6-phosphate isomerase: pgi (M9H61_05180).
- N-Acetyl-D-glucosamine => N-Acetyl-alpha-D-glucosamine 1-phosphate. N-Acetyl-D-glucosamine + ATP <=> N-Acetyl-alpha-D-glucosamine 1-phosphate + ADP (R08968, EC 2.7.1.162, 2.7.1.-). Catalysed by N-acetylmuramate 1-kinase: M9H61_15285.
- D-Fructose => D-Fructose 6-phosphate. ATP + D-Fructose <=> ADP + D-Fructose 6-phosphate (R00760, EC 2.7.1.4). Catalysed by fructokinase: M9H61_05185.

The pathway described above: Biosynthesis of nucleotide sugars - Thalassospira sp. GO-4
KEGG pathway thgo01250
Class: Pathway map

Modules complete in this genome
- ADP-LDmanHep biosynthesis, sedoheptulose-7P => ADP-LDmanHep (M00064)
- dTDP-L-Rha biosynthesis, Glc-1P => dTDP-L-Rha (M00793)
- UDP-GlcNAc biosynthesis, prokaryotes, Fru-6P => UDP-GlcNAc (M00909)
- UDP-MurNAc biosynthesis, Fru-6P => UDP-MurNAc (M00995)
- UDP-GlcA/GalA biosynthesis, UDP-Glc => UDP-GlcA => UDP-GalA (M00999)
